Vitamin B2 metabolism in Pseudomonas aeruginosa SJTD 1
Subsystem of AGORA2 Pseudomonas aeruginosa SJTD 1, a genome-scale metabolic model of Pseudomonas aeruginosa SJTD 1, version 2.01. It holds 15 reactions and 23 genes.
Reactions are grouped by the subsystem they have in other AGORA2 strains.

1. 3,4-Dihydroxy-2-butanone-4-phosphate synthase (DB4PS), EC 4.1.99.12
   D-ribulose 5-phosphate(2-) => 3,4-dihydroxy-2-butanone 4-phosphate + Formate + proton  (cytoplasm)
   Genes: 1193501.3.620_6.peg

2. riboflavin synthase (RBFSa), EC 2.5.1.9
   4-(1-D-Ribitylamino)-5-aminouracil + 3,4-dihydroxy-2-butanone 4-phosphate => 6,7-Dimethyl-8-(1-D-ribityl)lumazine + 2 Water + hydrogenphosphate  (cytoplasm)
   Genes: 1193501.3.619_8.peg

3. riboflavin synthase (RBFSb), EC 2.5.1.9
   2 6,7-Dimethyl-8-(1-D-ribityl)lumazine => 4-(1-D-Ribitylamino)-5-aminouracil + Riboflavin  (cytoplasm)
   Genes: 1193501.3.621_10.peg

4. Riboflavin Kinase (RBFK), EC 2.7.1.26
   ATP + Riboflavin => ADP + FMN + proton  (cytoplasm)
   Genes: 1193501.3.1344_19_17.peg

5. Acid Phosphatase (FMN) (ACP1_FMN_), EC 3.1.3.2
   FMN + Water => hydrogenphosphate + Riboflavin  (cytoplasm)
   Genes: WP_003143075.1

6. FMN Adenylyltransferase (FMNAT), EC 2.7.7.2
   ATP + FMN + proton => Flavin adenine dinucleotide oxidized + Diphosphate  (cytoplasm)
   Genes: 1193501.3.1344_19_17.peg

7. FMN reductase (FMNRx), EC 1.5.1.29
   FMN + proton + Nicotinamide adenine dinucleotide - reduced => Reduced FMN + Nicotinamide adenine dinucleotide  (cytoplasm)
   Genes: A214_RS20055 or WP_003082483.1 or WP_003089470.1 or A214_RS25835

8. diaminohydroxyphosphoribosylaminopryrimidine deaminase (25drapp) (DHPPDA2), EC 3.5.4.26
   2,5-Diamino-6-(ribosylamino)-4-(3H)-pyrimidinone 5-phosphate + Water + proton => 5-Amino-6-(5-phosphoribosylamino)uracil + Ammonium  (cytoplasm)
   Genes: 1193501.3.622_2_5.peg

9. 5-amino-6-(5-phosphoribosylamino)uracil reductase (APRAUR), EC 1.1.1.193
   5-Amino-6-(5-phosphoribosylamino)uracil + proton + Nicotinamide adenine dinucleotide phosphate - reduced => 5-Amino-6-(5-phosphoribitylamino)uracil + Nicotinamide adenine dinucleotide phosphate  (cytoplasm)
   Genes: 1193501.3.622_2_5.peg

10. pyrimidine phosphatase (PMDPHT), EC 3.1.3.-
   5-Amino-6-(5-phosphoribitylamino)uracil + Water => 4-(1-D-Ribitylamino)-5-aminouracil + hydrogenphosphate  (cytoplasm)

11. Ferroxidase (FERO), EC 1.16.3.1
   4 Fe2+ + 4 proton + O2 => 4 Fe3+ + 2 Water  (cytoplasm)
   Genes: A214_RS13075

12. GTP cyclohydrolase II (GTPCII), EC 3.5.4.25
   GTP + 3 Water => 2,5-Diamino-6-hydroxy-4-(5-phosphoribosylamino)-pyrimidine + Formate + 2 proton + Diphosphate  (cytoplasm)
   Genes: 1193501.3."613.peg or 1193501.3.620_6".peg

13. diaminohydroxyphosphoribosylaminopyrimidine deaminase (DHPPDA), EC 3.5.4.26
   2,5-Diamino-6-hydroxy-4-(5-phosphoribosylamino)-pyrimidine + Water + proton => 5-Amino-6-(5-phosphoribosylamino)uracil + Ammonium  (cytoplasm)
   Genes: (A214_RS00315 and A214_RS00315) or A214_RS04105 or A214_RS04065 or A214_RS15780 or WP_003083342.1 or WP_009875664.1

14. GTP diphosphokinase (GTPDPK), EC 2.7.6.5
   ATP + GTP => AMP + Guanosine 3-diphosphate 5-triphosphate + proton  (cytoplasm)
   Genes: A214_RS12925 or A214_RS05980 or WP_003086042.1

15. 5-Nucleotidase (dTMP) (NTD5_a), EC 3.1.3.35, 3.1.3.5, 3.1.3.89
   Water + NMN => hydrogenphosphate + N-Ribosylnicotinamide  (cytoplasm)
   Genes: WP_003118497.1

Genes: WP_003143075.1, 1193501.3.622_2_5.peg, 1193501.3.620_6.peg, A214_RS00315, A214_RS04105, A214_RS04065, A214_RS15780, WP_003083342.1, WP_009875664.1, A214_RS13075, 1193501.3.1344_19_17.peg, A214_RS20055, WP_003082483.1, WP_003089470.1, A214_RS25835, 1193501.3."613.peg, 1193501.3.620_6".peg, A214_RS12925, A214_RS05980, WP_003086042.1, WP_003118497.1, 1193501.3.619_8.peg, 1193501.3.621_10.peg